Organism: Escherichia coli
Category: Metabolite Pathway / Metabolic

## Reactions and transport
1. Hydrogen Ion + PS(18:1(9Z)/16:0) => PE(18:1(9Z)/16:0) + Carbon dioxide; catalysed by Phosphatidylserine decarboxylase proenzyme (psd)
2. PE(18:1(9Z)/16:0) + PG(16:0/14:0) => Ethanolamine + CL(18:1(9Z)/16:0/16:0/14:0); catalysed by cardiolipin synthase c (clsC)
3. Dihydroxyacetone phosphate + Hydrogen Ion + NADPH => NADP + Glycerol 3-phosphate; catalysed by glycerol-3-phosphate dehydrogenase (aerobic) (gpsA); EC 1.1.1.94
4. Acyl carrier protein (acpP) + Glycerol 3-phosphate => Acyl carrier protein (acpP) + LPA(18:1(9Z)/0:0); catalysed by Glycerol-3-phosphate acyltransferase (plsB)
5. LPA(18:1(9Z)/0:0) + Stearoyl-CoA => Coenzyme A + DG(19:1(9Z)/18:1(9Z)/0:0); catalysed by 1-acyl-sn-glycerol-3-phosphate acyltransferase (plsC)
6. Cytidine triphosphate + Hydrogen Ion + DG(19:1(9Z)/18:1(9Z)/0:0) => CDP-DG(19:1(9Z)/18:1(9Z)) + Pyrophosphate; catalysed by Phosphatidate cytidylyltransferase (cdsA)
7. CDP-DG(19:1(9Z)/18:1(9Z)) + Glycerol 3-phosphate => Cytidine monophosphate + Hydrogen Ion + PGP(18:1(9Z)/18:1(9Z)); catalysed by CDP-diacylglycerol--glycerol-3-phosphate 3-phosphatidyltransferase (pgsA)
8. CDP-DG(19:1(9Z)/18:1(9Z)) + L-Serine => Cytidine monophosphate + Hydrogen Ion + PS(19:iso/18:1(9Z)); catalysed by CDP-diacylglycerol--serine O-phosphatidyltransferase (pssA)
9. Acyl carrier protein (acpP) + LPA(18:1(9Z)/0:0) => Acyl carrier protein (acpP) + DG(19:1(9Z)/18:1(9Z)/0:0); catalysed by 1-acyl-sn-glycerol-3-phosphate acyltransferase (plsC)
10. Octadecenoyl-CoA (N-C18:1CoA) + Glycerol 3-phosphate => Coenzyme A + LPA(18:1(9Z)/0:0); catalysed by Glycerol-3-phosphate acyltransferase (plsB)

## Linked pathways
glycolysis and pyruvate dehydrogenase (SMP00807)

## Proteins
1-acyl-sn-glycerol-3-phosphate acyltransferase (plsC, P26647); Glycerol-3-phosphate dehydrogenase [NAD(P)+] (gpsA, P0A6S7); CDP-diacylglycerol--serine O-phosphatidyltransferase (pssA, P23830); Acyl carrier protein (acpP, P0A6A8); Glycerol-3-phosphate acyltransferase (plsB, P0A7A7); CDP-diacylglycerol--glycerol-3-phosphate 3-phosphatidyltransferase (pgsA, P0ABF8); cardiolipin synthase c (clsC, P75919); Phosphatidate cytidylyltransferase (cdsA, P0ABG1); Phosphatidylserine decarboxylase proenzyme (psd, P0A8K1)

## Metabolites
CDP-DG(19:1(9Z)/18:1(9Z)); CL(18:1(9Z)/16:0/16:0/14:0); Carbon dioxide; Coenzyme A; Cytidine monophosphate; Cytidine triphosphate; DG(19:1(9Z)/18:1(9Z)/0:0); Dihydroxyacetone phosphate; Ethanolamine; Glycerol 3-phosphate; Hydrogen Ion; L-Serine; LPA(18:1(9Z)/0:0); NADP; NADPH; Octadecenoyl-CoA (N-C18:1CoA); PE(18:1(9Z)/16:0); PG(16:0/14:0); PGP(18:1(9Z)/18:1(9Z)); PS(18:1(9Z)/16:0); PS(19:iso/18:1(9Z)); Pyrophosphate; Stearoyl-CoA

## Summary
Phospholipids are membrane components in E. coli. The major phospholipids of E. coli are phosphatidylethanolamine, phosphatidylglycerol, and cardiolipin. All phospholipids contain sn-glycerol-3-phosphate esterified with fatty acids at the sn-1 and sn-2 positions. The reaction starts from a glycerone phosphate (dihydroxyacetone phosphate) produced in glycolysis. The glycerone phosphate is transformed into an sn-glycerol 3-phosphate (glycerol 3 phosphate) by NADPH-driven glycerol-3-phosphate dehydrogenase. sn-Glycerol 3-phosphate is transformed to a 1-acyl-sn-glycerol 3-phosphate (lysophosphatidic acid). This can be achieved by an sn-glycerol-3-phosphate acyltransferase that interacts either with a long-chain acyl-CoA or with an acyl-[acp]. The 1-acyl-sn-glycerol 3-phosphate is transformed into a 1,2-diacyl-sn-glycerol 3-phosphate (phosphatidic acid) through a 1-acylglycerol-3-phosphate O-acyltransferase. This compound is then converted into a CPD-diacylglycerol through a CTP phosphatidate cytididyltransferase. CPD-diacylglycerol can be transformed either into an L-1-phosphatidylserine or an L-1-phosphatidylglycerol-phosphate through a phosphatidylserine synthase or a phosphatidylglycerophosphate synthase, respectively. The L-1-phosphatidylserine transforms into L-1-phosphatidylethanolamine through a phosphatidylserine decarboxylase. On the other hand, L-1-phosphatidylglycerol-phosphate gets transformed into an L-1-phosphatidyl-glycerol through a phosphatidylglycerophosphatase. These 2 products combine to produce a cardiolipin and an ethanolamine. The L-1 phosphatidyl-glycerol can also interact with cardiolipin synthase resulting in a glycerol and a cardiolipin.

## References
PMID 26443744, PMID 8041620, PMID 9278503, PMID 16738553, PMID 10074094, PMID 6251087, PMID 6997313, PMID 1557036, PMID 2995358, PMID 2002065, PMID 9205837, PMID 3042771, PMID 7610040, PMID 3003065, PMID 8195097, PMID 9097040, PMID 2846511, PMID 8940025

Pathway: Phospholipid Biosynthesis CL(18:1(9Z)/16:0/16:0/14:0) (SMP0002025, PW002011)